One subsystem of AGORA2 Lactobacillus kunkeei DSM 12361 ATCC 700308, a genome-scale metabolic model of Lactobacillus kunkeei DSM 12361 ATCC 700308, version 2.01: 8 reactions and 5 genes.
Reactions are grouped by the subsystem they have in other AGORA2 strains.

reaction | equation | compartment | EC | gene rule | PMID
acyl-carrier protein synthase | apoprotein + CoA → acyl carrier protein + H+ + adenosine 3,5-bismonophosphate(4-) | cytoplasm | 2.7.8.7 | - | -
2 dehydropantoate 2 reductase | 2-Dehydropantoate + H+ + NADPH ⇌ NADP+ + (R)-Pantoate | cytoplasm | 1.1.1.169 | RZ79_RS03220 | -
Pantothenate Kinase | ATP + (R)-Pantothenate → D-4-Phosphopantothenate + ADP + H+ | cytoplasm | 2.7.1.33 | RZ79_RS05320 | -
Phosphopantothenate-Cysteine Ligase | D-4-Phosphopantothenate + ATP + L-cysteine → N-((R)-4-Phosphopantothenoyl)-L-cysteine + AMP + H+ + Diphosphate | cytoplasm | 6.3.2.-, 6.3.2.5 | RZ79_RS03520 | -
Phosphopantothenoylcysteine Decarboxylase | N-((R)-4-Phosphopantothenoyl)-L-cysteine + H+ → CO2 + Pantetheine 4-phosphate | cytoplasm | 4.1.1.36 | RZ79_RS03520 and RZ79_RS03520 | -
Phosphopantetheine Adenylyltransferase (Ec 2.7.7.3) | ATP + H+ + Pantetheine 4-phosphate → Dephospho-CoA + Diphosphate | cytoplasm | - | RZ79_RS04300 | -
Dephospho Coenzyme A Kinase | ATP + Dephospho-CoA → ADP + CoA + H+ | cytoplasm | 2.7.1.24 | RZ79_RS03060 | -
(R)-4-Phosphopantothenate:L-Cysteine Ligase Ec:6.3.2.5 | D-4-Phosphopantothenate + CTP + L-cysteine → N-((R)-4-Phosphopantothenoyl)-L-cysteine + CMP + H+ + Diphosphate | cytoplasm | 6.3.2.5 | RZ79_RS03520 | -

Genes: RZ79_RS03060, RZ79_RS03220, RZ79_RS05320, RZ79_RS03520, RZ79_RS04300

Subsystem: CoA synthesis